Histidine metabolism in Bacillus thuringiensis IBL 200
Subsystem of AGORA2 Bacillus thuringiensis IBL 200, a genome-scale metabolic model of Bacillus thuringiensis IBL 200, version 2.01. It holds 17 reactions and 20 genes.

- ATP + 5-Phospho-alpha-D-ribose 1-diphosphate -> Diphosphate + 1-(5-Phosphoribosyl)-ATP in the cytosol. ATP phosphoribosyltransferase (EC 2.4.2.17), encoded by 527019.3.2452_2.peg or 527019.3.2453_1.peg. MetaNetX MNXR68424.
- H2O + 1-(5-Phosphoribosyl)-ATP -> H+ + Diphosphate + 1-(5-Phosphoribosyl)-AMP in the cytosol. phosphoribosyl-ATP pyrophosphatase (EC 3.6.1.31), encoded by 527019.3.2460_4.peg. MetaNetX MNXR4426.
- H2O + 1-(5-Phosphoribosyl)-AMP -> 1-(5-Phosphoribosyl)-5-[(5-phosphoribosylamino)methylideneamino]imidazole-4-carboxamide in the cytosol. phosphoribosyl-AMP cyclohydrolase (EC 3.5.4.19), encoded by 527019.3.2459_5.peg. MetaNetX MNXR4424.
- 1-(5-Phosphoribosyl)-5-[(5-phosphoribosylamino)methylideneamino]imidazole-4-carboxamide <-> 5-[(5-phospho-1-deoxyribulos-1-ylamino)methylideneamino]-1-(5-phosphoribosyl)imidazole-4-carboxamide in the cytosol. 1-(5-phosphoribosyl)-5-[(5-phosphoribosylamino)methylideneamino)imidazole-4-carboxamide isomerase (EC 5.3.1.16), encoded by 527019.3.2457_6.peg. MetaNetX MNXR4439.
- L-glutamine + 5-[(5-phospho-1-deoxyribulos-1-ylamino)methylideneamino]-1-(5-phosphoribosyl)imidazole-4-carboxamide -> 5-Amino-1-(5-Phospho-D-ribosyl)imidazole-4-carboxamide + D-erythro-1-(Imidazol-4-yl)glycerol 3-phosphate + L-glutamate + H+ in the cytosol. Imidazole-glycerol-3-phosphate synthase (EC 2.4.2.-), encoded by 527019.3.2456_7.peg. MetaNetX MNXR31741.
- D-erythro-1-(Imidazol-4-yl)glycerol 3-phosphate -> H2O + 3-(Imidazol-4-yl)-2-oxopropyl phosphate in the cytosol. imidazoleglycerol-phosphate dehydratase (EC 4.2.1.19), encoded by 527019.3.2455_8.peg. MetaNetX MNXR3090.
- 2-Oxoglutarate + L-Histidinol phosphate <-> L-glutamate + 3-(Imidazol-4-yl)-2-oxopropyl phosphate in the cytosol. Histidinol-phosphate aminotransferase (EC 2.6.1.9), encoded by 527019.3.2565_9.peg or 527019.3.4078_9.peg. MetaNetX MNXR31722.
- H2O + L-Histidinol phosphate -> L-Histidinol + phosphate in the cytosol. histidinol-phosphatase (EC 3.1.3.15), encoded by 527019.3.2461_11.peg or 527019.3.3287_14.peg. MetaNetX MNXR2969.
- H2O + L-Histidinol + 2 NAD+ -> 3 H+ + L-histidine + 2 NADH in the cytosol. histidinol dehydrogenase (EC 1.1.1.23), encoded by 527019.3.2454_15.peg. MetaNetX MNXR2968.
- L-histidine -> Ammonium + Urocanate in the cytosol. Histidase (EC 4.3.1.3), encoded by BTHUR0013_RS17235. MetaNetX MNXR83116.
- H2O + Urocanate -> 4-Imidazolone-5-propanoate in the cytosol. Urocanase (EC 4.2.1.49), encoded by BTHUR0013_RS17240. KEGG R02914; MetaNetX MNXR105150.
- 4-Imidazolone-5-propanoate + H2O -> N-Formimidoyl-L-glutamate + H+ in the cytosol. Imidazolonepropionase (EC 3.5.2.7), encoded by BTHUR0013_RS17245. Rhea 23663; KEGG R02288; MetaNetX MNXR100896.
- N-Formimidoyl-L-glutamate + H2O + H+ -> Formamide + L-glutamate in the cytosol. formimidoylglutamase (EC 3.5.3.8), encoded by BTHUR0013_RS17250. MetaNetX MNXR33152.
- L-Histidinol + NAD+ <-> H+ + L-Histidinal + NADH in the cytosol. L-histidinol:NAD+ oxidoreductase, encoded by BTHUR0013_RS06575. MetaNetX MNXR58251.
- H2O + L-Histidinal + NAD+ -> 2 H+ + L-histidine + NADH in the cytosol. L-histidinal:NAD+ oxidoreductase, encoded by BTHUR0013_RS06575. MetaNetX MNXR59227.
- H2O + imidazole-4-acetaldehyde + NAD+ -> 2 H+ + imidazol-4-ylacetate + NADH in the cytosol. Imidazole Acetaldeyde Dehydrogenase (EC 1.2.1.3), encoded by BTHUR0013_RS17780 or BTHUR0013_RS05980. Rhea 31062; KEGG R04065; MetaNetX MNXR95745.
- H2O + Indole-3-acetamide -> indole-3-acetate + Ammonium in the cytosol. iad[c] amidohydrolase (EC 3.5.1.4), encoded by BTHUR0013_RS19930. MetaNetX MNXR81679.